P1_A2 (Mvgnu/glyclact): Alanine and Aspartate Metabolism
Organism: an organism or community that the file does not name
9 reactions and 17 genes.
The model file names no subsystems; reactions are grouped by the subsystem or pathway that their identifiers have in BiGG, VMH, KEGG or MetaCyc, so a group may be only a fragment of its pathway.

- L-Alanine <-> D-Alanine in the cytosol. Alanine racemase (EC 5.1.1.1), encoded by AJJDEDNH_00255 or AJJDEDNH_03788 or AJJDEDNH_04032 or AJJDEDNH_04381. Rhea 20249, 20250; KEGG R00401; MetaNetX MNXR95693.
- D-Alanine + Flavin adenine dinucleotide oxidized + H2O -> Flavin adenine dinucleotide reduced + Ammonium + Pyruvate in the cytosol. D-Amino acid dehydrogenase (EC 1.4.99.1), encoded by AJJDEDNH_03787. MetaNetX MNXR97073.
- 2-Oxoglutarate + L-Alanine <-> L-Glutamate + Pyruvate in the cytosol. L-alanine transaminase (EC 2.6.1.2), encoded by AJJDEDNH_02489 or AJJDEDNH_02554. Rhea 19453, 19454; KEGG R00258; MetaNetX MNXR95698.
- 2-Oxoglutarate + L-Aspartate <-> L-Glutamate + Oxaloacetate in the cytosol. Aspartate transaminase (EC 2.6.1.1), encoded by AJJDEDNH_00331 or AJJDEDNH_01304 or AJJDEDNH_04380. Rhea 21824, 21825; KEGG R00355; MetaNetX MNXR96079.
- L-Asparagine + H2O -> L-Aspartate + Ammonium in the periplasm. L-asparaginase (EC 3.5.1.1, 3.5.1.38, 3.5.5.4), encoded by AJJDEDNH_04024. Rhea 21016, 21017; KEGG R00485; MetaNetX MNXR96056.
- L-Asparagine + H2O -> L-Aspartate + Ammonium in the cytosol. L-asparaginase (EC 3.5.1.1, 3.5.1.38, 3.5.5.4), encoded by AJJDEDNH_00203 or AJJDEDNH_00633 or AJJDEDNH_02544. Rhea 21016, 21017; KEGG R00485; MetaNetX MNXR96056.
- L-Aspartate + ATP + L-Glutamine + H2O -> AMP + L-Asparagine + L-Glutamate + H+ + Diphosphate in the cytosol. Asparagine synthase (glutamine-hydrolysing) (EC 6.3.5.4), encoded by AJJDEDNH_00008. Rhea 12228, 12229; KEGG R00578; MetaNetX MNXR96059.
- L-Aspartate + ATP + Ammonium -> AMP + L-Asparagine + H+ + Diphosphate in the cytosol. Asparagine synthetase (EC 6.3.1.1, 6.3.5.4), encoded by AJJDEDNH_00008 or AJJDEDNH_01841. Rhea 11372, 11373; KEGG R00483; MetaNetX MNXR96060.
- L-Aspartate -> Fumarate + Ammonium in the cytosol. L-aspartase (EC 4.3.1.1), encoded by AJJDEDNH_04750. Rhea 16601, 16602; KEGG R00490; MetaNetX MNXR96099.

Genes: AJJDEDNH_00255, AJJDEDNH_03788, AJJDEDNH_04032, AJJDEDNH_04381, AJJDEDNH_02489, AJJDEDNH_02554, AJJDEDNH_00203, AJJDEDNH_00633, AJJDEDNH_02544, AJJDEDNH_04024, AJJDEDNH_00008, AJJDEDNH_01841, AJJDEDNH_04750, AJJDEDNH_00331, AJJDEDNH_01304, AJJDEDNH_04380, AJJDEDNH_03787